Pyruvate metabolism in Salmonella enterica subsp enterica serovar Hadar str 2011K 0112
Subsystem of AGORA2 Salmonella enterica subsp enterica serovar Hadar str 2011K 0112, a genome-scale metabolic model of Salmonella enterica subsp enterica serovar Hadar str 2011K 0112, version 2.01. It holds 34 reactions and 66 genes.

reaction | equation | compartment | EC | gene rule | PMID
2HAGH: S-(2-Hydroxyacyl)glutathione hydrolase | H2O + S-(2-Hydroxyacyl)glutathione <=> 2-Hydroxy carboxylate + Reduced glutathione | cytosol | - | WP_000286132.1 | -
LGTHL: Lactoylglutathione Lyase | Reduced glutathione + methylglyoxal => (R)-S-lactoylglutathionate(1-) | cytosol | 4.4.1.5 | WP_001237787.1 or B388_RS0117705 | -
GLYOX: Hydroxyacylglutathione Hydrolase | H2O + (R)-S-lactoylglutathionate(1-) => Reduced glutathione + H+ + D-lactate | cytosol | 3.1.2.6 | (WP_001052773.1 or B388_RS0103105) or WP_000286132.1 | -
D_LACD: D-Lactate dehydrogenase irreversible | 2 Ferricytochrome c + D-lactate => 2 Ferrocytochrome C + 2 H+ + Pyruvate | cytosol | 1.1.2.4, 1.1.2.5 | B388_RS0120550 or B388_RS0110300 or WP_000095232.1 | -
ACHBS: 2-aceto-2-hydroxybutanoate synthase | 2-Oxobutanoate + H+ + Pyruvate => (S)-2-Aceto-2-hydroxybutanoate + CO2 | cytosol | 2.2.1.6 | WP_000168439.1 | -
ACTLDCCL: acetylenedicarboxylate carboxy-lyase (pyruvate-forming) | Acetylenedicarboxylate + H2O + H+ <=> CO2 + Pyruvate | cytosol | - | WP_001173260.1 | -
LDH_D: D-Lactate Dehydrogenase | D-lactate + NAD+ <=> H+ + NADH + Pyruvate | cytosol | 1.1.1.28 | (B388_RS0110300 or WP_000095232.1 or B388_RS0120550) or (B388_RS0120550 or WP_000095232.1 or B388_RS0110300) | -
PFL: pyruvate formate lyase | CoA + Pyruvate => Acetyl-CoA + Formate | cytosol | 2.3.1.54 | (B388_RS0111565 or B388_RS0115570 or B388_RS0107185 or B388_RS0112035) or (B388_RS0115565 or B388_RS0111585 or B388_RS0112030) | -
ACALD: acetaldehyde dehydrogenase (acetylating) | Acetaldehyde + CoA + NAD+ <=> Acetyl-CoA + H+ + NADH | cytosol | 1.2.1.10 | B388_RS0109760 or B388_RS0119220 | -
ACCOACL: Acetyl-CoA:carbon-dioxide ligase (ADP-forming) | Acetyl-CoA + Carboxybiotin-carboxyl-carrier protein => Holocarboxylase (biotin covalent bound to Lys residue of apoC) + Malonyl-CoA | cytosol | 6.4.1.2 | B388_RS0100050 and B388_RS0115220 | -
POR4: Pyruvate-flavodoxin oxidoreductase (EC 1.2.7.-) | Acetyl-CoA + CO2 + Reduced ferredoxin <=> CoA + Oxidized ferredoxin + H+ + Pyruvate | cytosol | 1.2.7.1 | B388_RS23740 or B388_RS0110280 | -
POX: pyruvate oxidase | H2O + Pyruvate + Ubiquinone-8 => Acetate + CO2 + Ubiquinol-8 | cytosol | 1.2.2.2 | B388_RS0111755 | -
ACKr: acetate kinase | Acetate + ATP <=> Acetyl phosphate + ADP | cytosol | 2.7.2.1 | (B388_RS0115065 or WP_000095689.1 or B388_RS0107190) or (WP_000120647.1 or B388_RS0107190) | -
ACYP_2: acylphosphatase (2) | Acetyl phosphate + H2O => Acetate + H+ + phosphate | cytosol | 3.6.1.7 | B388_RS0109545 | -
PPIACPT: Pyrophosphate:acetate phosphotransferase | Acetate + Diphosphate => Acetyl phosphate + phosphate | cytosol | - | WP_000428750.1 or B388_RS0101960 or B388_RS0104545 or WP_000855344.1 | -
PTAr: phosphotransacetylase | Acetyl-CoA + phosphate <=> Acetyl phosphate + CoA | cytosol | 2.3.1.8 | B388_RS0115070 or WP_000086692.1 | -
PYRDC: pyruvate decarboxylase | H+ + Pyruvate => Acetaldehyde + CO2 | cytosol | 4.1.1.1 | B388_RS0115420 or B388_RS0115420 | -
PYROX: pyruvate oxidase | H+ + O2 + phosphate + Pyruvate => Acetyl phosphate + CO2 + Hydrogen peroxide | cytosol | 1.2.3.3 | WP_000815309.1 | -
LDH_D2: D-lactate dehydrogenase | D-lactate + Ubiquinone-8 => Pyruvate + Ubiquinol-8 | cytosol | 1.1.2.4 | B388_RS0120550 or B388_RS0110300 or WP_000095232.1 | -
3SCITMCOAHL: L-Citramalyl-CoA hydro-lyase | (3S)-citramalyl-CoA(5-) <=> H2O + itaconyl-CoA(5-) | cytosol | - | B388_RS0120755 | -
AACGLYDH: aldehyde dehydrogenase (aminoacetaldehyde, nad[c]) | Aminoacetaldehyde + H2O + NAD+ <=> Glycine + 2 H+ + NADH | cytosol | 1.2.1.3 | WP_001097682.1 or WP_000183988.1 or WP_000153505.1 or B388_RS0106610 | -
ACTNR: (R)-Acetoin racemase | (R)-Acetoin <=> (S)-Acetoin | cytosol | - | WP_000816286.1 or B388_RS0115745 or B388_RS0121480 | -
AKGS: 2-Oxogluterate synthase | CO2 + NADH + Succinyl-CoA => 2-Oxoglutarate + CoA + NAD+ | cytosol | 1.2.4.2, 1.8.1.4, 2.3.1.61 | B388_RS0105500 or B388_RS0105505 or WP_000972959.1 | -
ALCD19: alcohol dehydrogenase (glycerol) | D-Glyceraldehyde + H+ + NADH <=> Glycerol + NAD+ | cytosol | 1.1.1.1 | B388_RS0110710 or WP_000864928.1 or B388_RS0101855 or WP_000645183.1 or B388_RS0109760 or WP_000152563.1 | -
HEDCHL: 2-Hydroxyethylenedicarboxylate hydro-lyase | enol-Oxaloacetate <=> Acetylenedicarboxylate + H2O | cytosol | - | WP_001173260.1 | -
LCADi: Lactaldehyde Dehydrogenase | H2O + (S)-lactaldehyde + NAD+ => 2 H+ + L-lactate + NADH | cytosol | 1.2.1.22 | B388_RS0121665 or B388_RS0115930 | -
LACL: S lactate acetaldehyde lyase formate forming | L-lactate => Acetaldehyde + Formate | cytosol | - | B388_RS0101450 | -
L_LACD: L-Lactate dehydrogenase, irreversible | 2 Ferricytochrome c + L-lactate => 2 Ferrocytochrome C + 2 H+ + Pyruvate | cytosol | - | B388_RS0116195 | -
L_LACD2: L-Lactate dehydrogenase (ubiquinone) | L-lactate + Ubiquinone-8 => Pyruvate + Ubiquinol-8 | cytosol | 1.1.2.3 | B388_RS0116195 | -
L_LACD3: L-Lactate dehydrogenase (menaquinone) | L-lactate + Menaquinone 8 => Menaquinol 8 + Pyruvate | cytosol | 1.1.2.3 | B388_RS0116195 | -
LCAR2: Lactaldehyde reductase (glycolaldehyde) | glycolaldehyde + H+ + NADH <=> 1,2-Ethanediol + NAD+ | cytosol | - | B388_RS0105735 or WP_000013563.1 or WP_000009255.1 | -
ME2: Malic Enzyme (NADP) | L-malate + NADP+ => CO2 + NADPH + Pyruvate | cytosol | 1.1.1.40 | WP_000344299.1 or B388_RS0119260 | -
MGSA: Methylglyoxal Synthase | Dihydroxyacetone phosphate => methylglyoxal + phosphate | cytosol | 4.2.3.3 | B388_RS0109580 or WP_000424187.1 | -
PPC: phosphoenolpyruvate carboxylase | CO2 + H2O + Phosphoenolpyruvate => H+ + Oxaloacetate + phosphate | cytosol | 4.1.1.31 | B388_RS0115545 or WP_001005548.1 | -